A KEGG organism pathway
Organism: Salmonella enterica subsp. enterica serovar 4,[5],12:i:- 08-1736 (Prokaryotes > Bacteria > Enterobacteria > Salmonella)
Projected from a reference pathway through KEGG orthologs, so not all of it need apply to this organism.

Reaction sequence 1:
(1) Sulfate <=> Adenylyl sulfate. ATP + Sulfate <=> Diphosphate + Adenylyl sulfate (R00529, EC 2.7.7.4). Catalysed by sulfate adenylyltransferase subunit 1: cysN (SE451236_20765); sulfate adenylyltransferase subunit 2: SE451236_20770.
(2) Adenylyl sulfate => 3'-Phosphoadenylyl sulfate. ATP + Adenylyl sulfate <=> ADP + 3'-Phosphoadenylyl sulfate (R00509, EC 2.7.1.25). Catalysed by adenylylsulfate kinase: SE451236_20760.
(3) 3'-Phosphoadenylyl sulfate => Sulfite. Thioredoxin + 3'-Phosphoadenylyl sulfate <=> Thioredoxin disulfide + Sulfite + Adenosine 3',5'-bisphosphate (R02021, EC 1.8.4.8). Catalysed by phosphoadenosine phosphosulfate reductase: SE451236_20825.
(4) Sulfite <=> Hydrogen sulfide. Hydrogen sulfide + 3 NADP+ + 3 H2O <=> Sulfite + 3 NADPH + 3 H+ (R00858, EC 1.8.1.2). Catalysed by sulfite reductase (NADPH) flavoprotein alpha-component: cysJ (SE451236_20835); sulfite reductase (NADPH) hemoprotein beta-component: SE451236_20830.

Further reactions:
3'-Phosphoadenylyl sulfate => Adenylyl sulfate. 3'-Phosphoadenylyl sulfate + H2O <=> Adenylyl sulfate + Orthophosphate (R00508, EC 3.1.3.7). Catalysed by 3'(2'), 5'-bisphosphate nucleotidase: SE451236_05050.

Other genes on the map:
SE451236_18445: thiosulfate transporter subunit [K02048]
SE451236_00575: sulfate transporter subunit [K23163]
SE451236_18440: sulfate/thiosulfate transporter subunit [K02046]
cysW (SE451236_18435): sulfate/thiosulfate transporter permease subunit [K02047]
SE451236_18430: sulfate ABC transporter ATP-binding protein [K02045; EC 7.3.2.3]
SE451236_18965: sulfite reductase subunit
SE451236_18970: anaerobic sulfite reductase subunit
SE451236_18975: sulfite reductase subunit

Name of this pathway: Sulfur metabolism - Salmonella enterica subsp. enterica serovar 4,[5],12:i:- 08-1736
KEGG pathway seen00920
Class: Metabolism > Energy metabolism

Sulfur is an essential element for life and the metabolism of organic sulfur compounds plays an important role in the global sulfur cycle. Sulfur occurs in various oxidation states ranging from +6 in sulfate to -2 in sulfide (H2S). Sulfate reduction can occur in both an energy consuming assimilatory pathway and an energy producing dissimilatory pathway. The assimilatory pathway, which is found in a wide range of organisms, produces reduced sulfur compounds for the biosynthesis of S-containing amino acids and does not lead to direct excretion of sulfide. In the dissimilatory pathway, which is restricted to obligatory anaerobic bacterial and archaeal lineages, sulfate (or sulfur) is the terminal electron acceptor of the respiratory chain producing large quantities of inorganic sulfide. Both pathways start from the activation of sulfate by reaction with ATP to form adenylyl sulfate (APS). In the assimilatory pathway APS is converted to 3'-phosphoadenylyl sulfate (PAPS) and then reduced to sulfite, and sulfite is further reduced to sulfide by the assimilatory sulfite reductase. In the dissimilatory pathway APS is directly reduced to sulfite, and sulfite is further reduced to sulfide by the dissimilatory sulfite reductase. The capacity for oxidation of sulfur is quite widespread among bacteria and archaea, comprising phototrophs and chemolithoautotrophs. The SOX (sulfur-oxidation) system is a well-known sulfur oxidation pathway and is found in both photosynthetic and non-photosynthetic sulfur-oxidizing bacteria. Green sulfur bacteria and purple sulfur bacteria carry out anoxygenic photosynthesis with reduced sulfur compounds such as sulfide and elemental sulfur, as well as thiosulfate (in some species with the SOX system), as the electron donor for photoautotrophic growth. In some chemolithoautotrophic sulfur oxidizers (such as Thiobacillus denitrificans), it has been suggested that dissimilatory sulfur reduction enzymes operate in the reverse direction, forming a sulfur oxidation pathway from sulfite to APS and then to sulfate.

Modules complete in this genome:
Cysteine biosynthesis, serine => cysteine (M00021)
Assimilatory sulfate reduction, sulfate => H2S (M00176)
